Arginine and proline metabolism in Limosilactobacillus reuteri
Subsystem of Lactobacillus reuteri strain KLR1001 (Tjmoutinho/Lactobacillus), a genome-scale metabolic model of Limosilactobacillus reuteri. It holds 18 reactions and 13 genes.
The model file names no subsystems; reactions are grouped by the subsystem or pathway that their identifiers have in BiGG, VMH, KEGG or MetaCyc, so a group may be only a fragment of its pathway.

- ATP + L-Glutamate <-> ADP + L-Glutamyl 5-phosphate in the cytosol. ATP:L-glutamate 5-phosphotransferase (EC 2.7.2.11), encoded by 1598_._292_._peg_._823.
- NADPH + H+ + L-Glutamyl 5-phosphate -> NADP + Phosphate + L-Glutamate5-semialdehyde in the cytosol. L-glutamate-5-semialdehyde:NADP+ 5-oxidoreductase (phosphorylating) (EC 1.2.1.41), encoded by 1598_._292_._peg_._824.
- L-Glutamate5-semialdehyde -> H2O + H+ + 1-Pyrroline-5-carboxylate in the cytosol. L-glutamate 5-semialdehyde dehydratase (spontaneous), no gene assigned.
- NADP + L-Proline <-> NADPH + 2 H+ + 1-Pyrroline-5-carboxylate in the cytosol. L-Proline:NADP+ 5-oxidoreductase (EC 1.5.1.2), encoded by 1598_._292_._peg_._1761 or 1598_._292_._peg_._825.
- NAD + L-Proline <-> NADH + 2 H+ + 1-Pyrroline-5-carboxylate in the cytosol. L-Proline:NAD+ 5-oxidoreductase (EC 1.5.1.2), encoded by 1598_._292_._peg_._1761 or 1598_._292_._peg_._825.
- L-Glutamate + L-Glutamate5-semialdehyde -> 2-Oxoglutarate + Ornithine in the cytosol. L-Ornithine:2-oxo-acid aminotransferase (EC 2.6.1.13), no gene assigned.
- Ornithine + H+ -> CO2 + Putrescine in the cytosol. L-ornithine carboxy-lyase (putrescine-forming) (EC 4.1.1.17), encoded by 1598_._292_._peg_._1589.
- H2O + N-Acetylornithine <-> Acetate + Ornithine in the cytosol. N2-Acetyl-L-ornithine amidohydrolase (EC 3.5.1.14, 3.5.1.16), encoded by 1598_._292_._peg_._1122.
- Ornithine + Carbamoylphosphate -> Phosphate + H+ + Citrulline in the cytosol. Carbamoyl-phosphate:L-ornithine carbamoyltransferase (EC 2.1.3.3), encoded by 1598_._292_._peg_._679.
- H2O + H+ + Creatinine <-> NH3 + N-Methylhydantoin in the cytosol. Creatinine iminohydrolase (EC 3.5.4.1, 3.5.4.21), encoded by 1598_._292_._peg_._135.
- NH3 + 2,5-Dioxopentanoate -> H2O + H+ + 1-Pyrroline-4-hydroxy-2-carboxylate in the cytosol. 1-Pyrroline-4-hydroxy-2-carboxylate aminohydrolase (decyclizing) (EC 3.5.4.22), encoded by 1598_._292_._peg_._137.
- H2O + NADP + gamma-glutamyl-gamma-butyraldehyde -> NADPH + 2 H+ + gamma-Glutamyl-GABA in the cytosol. gamma-glutamyl-gamma aminobutyric acid dehydrogenase (EC 1.2.1.-), encoded by 1598_._292_._peg_._1583.
- H2O + L-Arginine -> NH3 + Citrulline in the cytosol. L-Arginine iminohydrolase (EC 3.5.3.6), encoded by 1598_._292_._peg_._194 or 1598_._292_._peg_._194.
- H2O + 4-Guanidinobutanamide -> NH3 + 4-Guanidinobutanoate in the cytosol. 4-Guanidinobutanamide amidohydrolase (EC 3.5.1.4), encoded by 1598_._292_._peg_._822.
- H2O + 4-Guanidinobutanoate <-> Urea + GABA in the cytosol. 4-Guanidinobutanoate amidinohydrolase (EC 3.5.3.7), encoded by 1598_._292_._peg_._388.
- H2O + NAD + 4-Aminobutanal -> NADH + 2 H+ + GABA in the cytosol. 4-aminobutanal:NAD+ 1-oxidoreductase (EC 1.2.1.-, 1.2.1.19, 1.2.1.3), encoded by 1598_._292_._peg_._1583.
- H2O + NAD + gamma-glutamyl-gamma-butyraldehyde -> NADH + 2 H+ + gamma-Glutamyl-GABA in the cytosol. rxn05126 (EC 1.2.1.-), encoded by 1598_._292_._peg_._1583.
- 2 H2O + 2 H+ + N2-Succinyl-L-arginine -> CO2 + 2 NH3 + N2-Succinyl-L-ornithine in the cytosol. N2-succinyl-L-arginine iminohydrolase (decarboxylating) (EC 2.6.1.69, 3.5.3.23), encoded by 1598_._292_._peg_._194.